Transport, lipid particle in Yarrowia lipolytica
Subsystem of v4.1.2 (JBiaggi/GECKO), a genome-scale metabolic model of Yarrowia lipolytica. It holds 6 reactions.

1. diglyceride transport, cytoplasm-lipid particle
   diglyceride [cytoplasm] -> diglyceride [lipid particle]
   Note: Collapsed lipid metabolism

2. diglyceride transport, cytoplasm-lipid particle (reversible)
   diglyceride [lipid particle] -> diglyceride [cytoplasm]
   Note: Collapsed lipid metabolism

3. linoleoyl-CoA transport, cytoplasm-lipid particle
   linoleoyl-CoA [cytoplasm] -> linoleoyl-CoA [lipid particle]
   Note: Manual curation from iYali4

4. linoleoyl-CoA transport, cytoplasm-lipid particle (reversible)
   linoleoyl-CoA [lipid particle] -> linoleoyl-CoA [cytoplasm]
   Note: Manual curation from iYali4

5. octadecenoate (n-C18:1) transport
   linoleate [cytoplasm] -> linoleate [lipid particle]
   Note: Manual curation from iYali4

6. octadecenoate (n-C18:1) transport (reversible)
   linoleate [lipid particle] -> linoleate [cytoplasm]
   Note: Manual curation from iYali4